alpha-Linolenic acid metabolism - Colwellia sp. Arc7-D
KEGG pathway cola00592
Organism: Colwellia sp. Arc7-D (Prokaryotes > Bacteria > other Gammaproteobacteria > Colwellia)
Projected from a reference pathway through KEGG orthologs, so not all of it need apply to this organism.
Only part of this genome's gene assignments is listed here.
Class: Metabolism > Lipid metabolism

Reactions
* 3-Oxo-OPC8-CoA => OPC6-CoA. OPC6-CoA + Acetyl-CoA <=> CoA + 3-Oxo-OPC8-CoA (R07891, EC 2.3.1.16). Catalysed by acetyl-CoA acyltransferase: fadI (DBO93_03905).
* 3-Oxo-OPC6-CoA => OPC4-CoA. OPC4-CoA + Acetyl-CoA <=> CoA + 3-Oxo-OPC6-CoA (R07895, EC 2.3.1.16). Catalysed by acetyl-CoA acyltransferase: fadI.
* 3-Oxo-OPC4-CoA => (+)-7-Isojasmonic acid CoA. (+)-7-Isojasmonic acid CoA + Acetyl-CoA <=> CoA + 3-Oxo-OPC4-CoA (R07899, EC 2.3.1.16). Catalysed by acetyl-CoA acyltransferase: fadI.
